Biosynthesis of cofactors - Halobacillus halophilus (part 2 of 2)
KEGG pathway hhd01240
Organism: Halobacillus halophilus (Prokaryotes > Bacteria > Bacilli > Halobacillus)
Derived from the reference map by orthology, which does not show that the pathway is active here.

Lipoic acid biosynthesis, animals and bacteria, octanoyl-ACP => dihydrolipoyl-H => dihydrolipoyl-E2 (module M00883, complete in this genome):
Step 3: Dihydrolipoylprotein => Enzyme N6-(dihydrolipoyl)lysine. Dihydrolipoylprotein + Lipoyl-carrier protein E2 <=> Glycine cleavage system H + Enzyme N6-(dihydrolipoyl)lysine (R12432, EC 2.3.1.204). Catalysed by lipoyl-[GcvH]:protein N-lipoyltransferase: HBHAL_4657.

Heme biosynthesis, plants and bacteria, glutamate => heme (module M00121, partly present):
Step 1: L-Glutamate => L-Glutamyl-tRNA(Glu). tRNA(Glu) + L-Glutamate + ATP <=> L-Glutamyl-tRNA(Glu) + Diphosphate + AMP (R05578, EC 6.1.1.24). Catalysed by nondiscriminating glutamyl-tRNA synthetase: gltX (HBHAL_1107).
Step 2: L-Glutamyl-tRNA(Glu) => (S)-4-Amino-5-oxopentanoate. Reaction R04109 (hemA), as in step 1 of module M00926.
Step 3: (S)-4-Amino-5-oxopentanoate => 5-Aminolevulinate. Reaction R02272 (hemL, HBHAL_2063, HBHAL_3676), as in step 2 of module M00926.
Step 4: 5-Aminolevulinate => Porphobilinogen. Reaction R00036 (hemB), as in step 3 of module M00926.
Step 5: Porphobilinogen => Hydroxymethylbilane. Reaction R00084 (hemC), as in step 4 of module M00926.
Step 6: Hydroxymethylbilane => Uroporphyrinogen III. Reaction R03165 (HBHAL_2681, hemD), as in step 5 of module M00926.
Step 7: Uroporphyrinogen III => Coproporphyrinogen III. Reaction R03197 (HBHAL_2229), as in step 6 of module M00926.
Step 8: Coproporphyrinogen III => Protoporphyrinogen IX. Reaction R03220 or R06895. No gene is listed for this step.
Step 9: Protoporphyrinogen IX => Protoporphyrin. Protoporphyrinogen IX + 3 Oxygen <=> Protoporphyrin + 3 Hydrogen peroxide (R03222, EC 1.3.3.4). Catalysed by protoporphyrinogen/coproporphyrinogen III oxidase: HBHAL_2231. Alternatively: Protoporphyrinogen IX + 3 Quinone <=> Protoporphyrin + 3 Hydroquinone (R09489, EC 1.3.5.3). Catalysed by menaquinone-dependent protoporphyrinogen oxidase: HBHAL_2368.
Step 10: Protoporphyrin => Heme. Protoporphyrin + Fe2+ <=> Heme + 2 H+ (R00310, EC 4.98.1.1). Catalysed by protoporphyrin/coproporphyrin ferrochelatase: hemH.

Pimeloyl-ACP biosynthesis, BioC-BioH pathway, malonyl-ACP => pimeloyl-ACP (module M00572, partly present):
Step 1: Malonyl-[acyl-carrier protein] => Malonyl-[acp] methyl ester. Reaction R09543. No gene is listed for this step.
Step 2: Malonyl-[acp] methyl ester => 3-Ketoglutaryl-[acp] methyl ester. Malonyl-[acp] methyl ester + Malonyl-[acyl-carrier protein] <=> 3-Ketoglutaryl-[acp] methyl ester + CO2 + Acyl-carrier protein (R10115, EC 2.3.1.179). Catalysed by 3-oxoacyl-[acyl-carrier-protein] synthase II: fabF (HBHAL_2296).
Step 3: 3-Ketoglutaryl-[acp] methyl ester => 3-Hydroxyglutaryl-[acp] methyl ester. 3-Ketoglutaryl-[acp] methyl ester + NADPH + H+ <=> 3-Hydroxyglutaryl-[acp] methyl ester + NADP+ (R10116, EC 1.1.1.100). Catalysed by 3-oxoacyl-[acyl-carrier protein] reductase: HBHAL_1272, HBHAL_1525, HBHAL_1697, HBHAL_3002, HBHAL_3103, HBHAL_3782, HBHAL_4186.
Step 4: 3-Hydroxyglutaryl-[acp] methyl ester => Enoylglutaryl-[acp] methyl ester. 3-Hydroxyglutaryl-[acp] methyl ester <=> Enoylglutaryl-[acp] methyl ester + H2O (R10117, EC 4.2.1.59). Catalysed by 3-hydroxyacyl-[acyl-carrier-protein] dehydratase: fabZ (HBHAL_4582).
Step 5: Enoylglutaryl-[acp] methyl ester => Glutaryl-[acp] methyl ester. Enoylglutaryl-[acp] methyl ester + NADPH + H+ <=> Glutaryl-[acp] methyl ester + NADP+ (R10118, EC 1.3.1.10). Catalysed by enoyl-[acyl-carrier protein] reductase I: HBHAL_1760, HBHAL_2345.
Step 6: Glutaryl-[acp] methyl ester => 3-Ketopimeloyl-[acp] methyl ester. Glutaryl-[acp] methyl ester + Malonyl-[acyl-carrier protein] <=> 3-Ketopimeloyl-[acp] methyl ester + CO2 + Acyl-carrier protein (R10119, EC 2.3.1.179). Catalysed by 3-oxoacyl-[acyl-carrier-protein] synthase II: fabF.
Step 7: 3-Ketopimeloyl-[acp] methyl ester => 3-Hydroxypimeloyl-[acp] methyl ester. 3-Ketopimeloyl-[acp] methyl ester + NADPH + H+ <=> 3-Hydroxypimeloyl-[acp] methyl ester + NADP+ (R10120, EC 1.1.1.100). Catalysed by 3-oxoacyl-[acyl-carrier protein] reductase: HBHAL_1272, HBHAL_1525, HBHAL_1697, HBHAL_3002, HBHAL_3103, HBHAL_3782, HBHAL_4186.
Step 8: 3-Hydroxypimeloyl-[acp] methyl ester => Enoylpimeloyl-[acp] methyl ester. 3-Hydroxypimeloyl-[acp] methyl ester <=> Enoylpimeloyl-[acp] methyl ester + H2O (R10121, EC 4.2.1.59). Catalysed by 3-hydroxyacyl-[acyl-carrier-protein] dehydratase: fabZ.
Step 9: Enoylpimeloyl-[acp] methyl ester => Pimeloyl-[acyl-carrier protein] methyl ester. Enoylpimeloyl-[acp] methyl ester + NADPH + H+ <=> Pimeloyl-[acyl-carrier protein] methyl ester + NADP+ (R10122, EC 1.3.1.10). Catalysed by enoyl-[acyl-carrier protein] reductase I: HBHAL_1760, HBHAL_2345.
Step 10: Pimeloyl-[acyl-carrier protein] methyl ester => Pimeloyl-[acyl-carrier protein]. Reaction R09725. No gene is listed for this step.

Thiamine biosynthesis, prokaryotes, AIR (+ DXP/glycine) => TMP/TPP (module M00895, partly present):
Step 1: Sulfur-carrier protein => Adenylyl-[sulfur-carrier protein]. Reaction R07459. No gene is listed for this step.
Step 2: Adenylyl-[sulfur-carrier protein] => Thiocarboxy-[sulfur-carrier protein]. [Enzyme]-S-sulfanylcysteine + Adenylyl-[sulfur-carrier protein] + Reduced acceptor <=> AMP + Thiocarboxy-[sulfur-carrier protein] + [Enzyme]-cysteine + Acceptor (R07461, EC 2.8.1.4). Catalysed by tRNA uracil 4-sulfurtransferase: thiI (HBHAL_3792).
Step 3: New starting compound: Glycine => Iminoglycine. Glycine + Oxygen <=> Iminoglycine + Hydrogen peroxide (R07463, EC 1.4.3.19). Catalysed by glycine oxidase: HBHAL_3421.
Step 4: 1-Deoxy-D-xylulose 5-phosphate + Iminoglycine + Thiocarboxy-[sulfur-carrier protein] => 2-[(2R,5Z)-2-Carboxy-4-methylthiazol-5(2H)-ylidene]ethyl phosphate. 1-Deoxy-D-xylulose 5-phosphate + Iminoglycine + Thiocarboxy-[sulfur-carrier protein] <=> 2-[(2R,5Z)-2-Carboxy-4-methylthiazol-5(2H)-ylidene]ethyl phosphate + Sulfur-carrier protein + 2 H2O (R10247, EC 2.8.1.10). Catalysed by thiazole synthase: thiG (HBHAL_3419).
Step 5: 2-[(2R,5Z)-2-Carboxy-4-methylthiazol-5(2H)-ylidene]ethyl phosphate <=> 2-(2-Carboxy-4-methylthiazol-5-yl)ethyl phosphate (R09977, EC 5.3.99.10). Catalysed by thiazole tautomerase (transcriptional regulator TenI): HBHAL_3422.
Step 6: New starting compound: Aminoimidazole ribotide => 4-Amino-2-methyl-5-(phosphooxymethyl)pyrimidine. Reaction R03472. No gene is listed for this step.
Step 7: 4-Amino-2-methyl-5-(phosphooxymethyl)pyrimidine => 4-Amino-5-hydroxymethyl-2-methylpyrimidine diphosphate. ATP + 4-Amino-2-methyl-5-(phosphooxymethyl)pyrimidine <=> ADP + 4-Amino-5-hydroxymethyl-2-methylpyrimidine diphosphate (R04509, EC 2.7.4.7). Catalysed by hydroxymethylpyrimidine/phosphomethylpyrimidine kinase: thiD (HBHAL_4924).
Step 8: 4-Amino-5-hydroxymethyl-2-methylpyrimidine diphosphate + 2-(2-Carboxy-4-methylthiazol-5-yl)ethyl phosphate => Thiamin monophosphate. 4-Amino-5-hydroxymethyl-2-methylpyrimidine diphosphate + 2-(2-Carboxy-4-methylthiazol-5-yl)ethyl phosphate <=> Thiamin monophosphate + Diphosphate + CO2 (R10712, EC 2.5.1.3). Catalysed by thiamine-phosphate pyrophosphorylase: thiE (HBHAL_4922).
Step 9: Thiamin monophosphate => Thiamin diphosphate. ATP + Thiamin monophosphate <=> ADP + Thiamin diphosphate (R00617, EC 2.7.4.16). Catalysed by thiamine-monophosphate kinase: HBHAL_1408.

De novo pyrimidine biosynthesis, glutamine (+ PRPP) => UMP (module M00051, partly present):
Step 1: L-Glutamine => Carbamoyl phosphate. 2 ATP + L-Glutamine + HCO3- + H2O <=> 2 ADP + Orthophosphate + L-Glutamate + Carbamoyl phosphate (R00575, EC 6.3.5.5). Catalysed by carbamoyl-phosphate synthase large subunit: carB1 (HBHAL_2899), carB2 (HBHAL_4886); carbamoyl-phosphate synthase small subunit: carA1 (HBHAL_2898), carA2 (HBHAL_4887).
Step 2: Carbamoyl phosphate => N-Carbamoyl-L-aspartate. Carbamoyl phosphate + L-Aspartate <=> Orthophosphate + N-Carbamoyl-L-aspartate (R01397, EC 2.1.3.2). Catalysed by aspartate carbamoyltransferase catalytic subunit: pyrB (HBHAL_2896).
Step 3: N-Carbamoyl-L-aspartate => (S)-Dihydroorotate. (S)-Dihydroorotate + H2O <=> N-Carbamoyl-L-aspartate (R01993, EC 3.5.2.3). Catalysed by dihydroorotase: pyrC (HBHAL_2897).
Step 4: (S)-Dihydroorotate => Orotate. (S)-Dihydroorotate + NAD+ <=> Orotate + H+ + NADH (R01869, EC 1.3.1.14). Catalysed by dihydroorotate dehydrogenase electron transfer subunit: pyrK (HBHAL_2900); dihydroorotate dehydrogenase (NAD+) catalytic subunit: pyrD (HBHAL_2901).
Step 5: Orotate + 5-Phospho-alpha-D-ribose 1-diphosphate => Orotidine 5'-phosphate. Orotidine 5'-phosphate + Diphosphate <=> Orotate + 5-Phospho-alpha-D-ribose 1-diphosphate (R01870, EC 2.4.2.10). Catalysed by orotate phosphoribosyltransferase: pyrE (HBHAL_2903).
Step 6: Orotidine 5'-phosphate => UMP. Orotidine 5'-phosphate <=> UMP + CO2 (R00965, EC 4.1.1.23). Catalysed by orotidine-5'-phosphate decarboxylase: HBHAL_2902.

NAD biosynthesis, tryptophan => quinolinate => NAD (module M00912, partly present):
Step 1: L-Tryptophan => L-Formylkynurenine. L-Tryptophan + Oxygen <=> L-Formylkynurenine (R00678, EC 1.13.11.11). Catalysed by tryptophan 2,3-dioxygenase: HBHAL_4804.
Step 2: L-Formylkynurenine => L-Kynurenine. L-Formylkynurenine + H2O <=> Formate + L-Kynurenine (R01959, EC 3.5.1.9). Catalysed by arylformamidase: kynB (HBHAL_4764).
Step 3: L-Kynurenine => 3-Hydroxy-L-kynurenine. Reaction R01960. No gene is listed for this step.
Step 4: 3-Hydroxy-L-kynurenine => 3-Hydroxyanthranilate. 3-Hydroxy-L-kynurenine + H2O <=> 3-Hydroxyanthranilate + L-Alanine (R02668, EC 3.7.1.3). Catalysed by kynureninase: kynU (HBHAL_4763).
Step 5: 3-Hydroxyanthranilate => 2-Amino-3-carboxymuconate semialdehyde. Reaction R02665. No gene is listed for this step.
Step 6: 2-Amino-3-carboxymuconate semialdehyde => Quinolinate. Quinolinate + H2O <=> 2-Amino-3-carboxymuconate semialdehyde (R04293). Non-enzymatic.
Step 7: Quinolinate => Nicotinate D-ribonucleotide. Reaction R03348 (nadC), as in step 3 of module M00115.
Step 8: Nicotinate D-ribonucleotide => Deamino-NAD+. Reaction R03005 (nadD), as in step 4 of module M00115.
Step 9: Deamino-NAD+ => NAD+. Reaction R00189 (nadE1, nadE2), as in step 5 of module M00115.

Further reactions:
- 2-Methoxy-6-all-trans-polyprenyl-1,4-benzoquinol => 5-Methoxy-2-methyl-3-(all-trans-polyprenyl)benzene-1,4-diol. S-Adenosyl-L-methionine + 2-Methoxy-6-all-trans-polyprenyl-1,4-benzoquinol <=> S-Adenosyl-L-homocysteine + 5-Methoxy-2-methyl-3-(all-trans-polyprenyl)benzene-1,4-diol (R09737, EC 2.1.1.201). Catalysed by demethylmenaquinone methyltransferase / 2-methoxy-6-polyprenyl-1,4-benzoquinol methylase: HBHAL_3283.
- Cob(II)yrinate a,c diamide => Adenosyl cobyrinate a,c diamide. 2 ATP + 2 Cob(II)yrinate a,c diamide + [Reduced NADPH---hemoprotein reductase] <=> 2 Triphosphate + 2 Adenosyl cobyrinate a,c diamide + [Oxidized NADPH---hemoprotein reductase] (R12184, EC 2.5.1.17). Catalysed by cob(I)alamin adenosyltransferase: pduO (HBHAL_2067).
- D-Fructose 6-phosphate => D-Mannose 6-phosphate. D-Mannose 6-phosphate <=> D-Fructose 6-phosphate (R00772, EC 5.3.1.8). Catalysed by mannose-6-phosphate isomerase: HBHAL_4495.
- D-Glucose 1-phosphate => UDP-glucose. UTP + D-Glucose 1-phosphate <=> Diphosphate + UDP-glucose (R00289, EC 2.7.7.9). Catalysed by UTP--glucose-1-phosphate uridylyltransferase: gtaB1 (HBHAL_4069), gtaB2 (HBHAL_4180).
- Thiamin monophosphate => Thiamine. Thiamin monophosphate + H2O <=> Thiamine + Orthophosphate (R02135, EC 3.1.3.1). Catalysed by alkaline phosphatase: phoB.
- Thiamine => Thiamin diphosphate. ATP + Thiamine <=> AMP + Thiamin diphosphate (R00619, EC 2.7.6.2). Catalysed by thiamine pyrophosphokinase: thiN (HBHAL_2918).
- (2R)-O-Phospho-3-sulfolactate => (2R)-3-Sulfolactate. (2R)-O-Phospho-3-sulfolactate + H2O <=> (2R)-3-Sulfolactate + Orthophosphate (R05789, EC 3.1.3.71). Catalysed by 2-phosphosulfolactate phosphatase: comB (HBHAL_1804).
- 3-Aminopropanal => beta-Alanine. 3-Aminopropanal + NAD+ + H2O <=> beta-Alanine + NADH + H+ (R00904, EC 1.2.1.3). Catalysed by aldehyde dehydrogenase (NAD+): HBHAL_1329, HBHAL_2984, HBHAL_3435.
- [Lipoyl-carrier protein E2]-N6-octanoyl-L-lysine => Enzyme N6-(dihydrolipoyl)lysine. [Lipoyl-carrier protein E2]-N6-octanoyl-L-lysine + [Fe-S] cluster scaffold protein carrying a [4Fe-4S]2+ cluster + 2 S-Adenosyl-L-methionine + 2 Reduced [2Fe-2S] ferredoxin + 8 H+ <=> Enzyme N6-(dihydrolipoyl)lysine + [Fe-S] cluster scaffold protein + 2 Hydrogen sulfide + 4 Fe2+ + 2 L-Methionine + 2 5'-Deoxyadenosine + 2 Oxidized [2Fe-2S] ferredoxin (R12423, EC 2.8.1.8). Catalysed by lipoyl synthase: lipA.
- D-Ribose 5-phosphate + D-Glyceraldehyde 3-phosphate + L-Glutamine => Pyridoxal phosphate. D-Ribose 5-phosphate + D-Glyceraldehyde 3-phosphate + L-Glutamine <=> Pyridoxal phosphate + L-Glutamate + 3 H2O + Orthophosphate (R10089, EC 4.3.3.6). Catalysed by pyridoxal 5'-phosphate synthase pdxS subunit: HBHAL_1013; pyridoxal 5'-phosphate synthase pdxT subunit: pdxT (HBHAL_1014).
- Chorismate => 4-Amino-4-deoxychorismate. Chorismate + L-Glutamine <=> 4-Amino-4-deoxychorismate + L-Glutamate (R01716, EC 2.6.1.85). Catalysed by para-aminobenzoate synthetase component II: trpG2 (HBHAL_4861); para-aminobenzoate synthetase / 4-amino-4-deoxychorismate lyase: pabB (HBHAL_4860).
- 4-Amino-4-deoxychorismate => 4-Aminobenzoate. 4-Amino-4-deoxychorismate <=> 4-Aminobenzoate + Pyruvate (R05553, EC 4.1.3.38). Catalysed by para-aminobenzoate synthetase / 4-amino-4-deoxychorismate lyase: pabB.
- Phylloquinone => Phylloquinol. Phylloquinone + NADH + H+ <=> Phylloquinol + NAD+ (R03816, EC 1.6.5.2). Catalysed by NAD(P)H dehydrogenase (quinone): wrbA (HBHAL_2177).
- Heme => Heme O. Heme + H2O + trans,trans-Farnesyl diphosphate <=> Heme O + Diphosphate (R07411, EC 2.5.1.141). Catalysed by heme o synthase: ctaB (HBHAL_2834).
- Heme O => Heme A. Heme O + H2O + 2 Acceptor <=> Heme A + 2 Reduced acceptor (R07412, EC 1.17.99.9). Catalysed by heme a synthase: ctaA (HBHAL_4053).
- GTP => 7,8-Dihydroneopterin 3'-triphosphate. GTP + H2O <=> 7,8-Dihydroneopterin 3'-triphosphate + Formate (R00424, EC 3.5.4.16). Catalysed by GTP cyclohydrolase IB: yciA.
- 7,8-Dihydroneopterin 3'-triphosphate => 6-Pyruvoyltetrahydropterin. 7,8-Dihydroneopterin 3'-triphosphate <=> 6-Pyruvoyltetrahydropterin + Triphosphate (R04286, EC 4.2.3.12). Catalysed by 6-pyruvoyltetrahydropterin/6-carboxytetrahydropterin synthase: ygcM (HBHAL_2009).
- 4-Methyl-5-(2-phosphooxyethyl)thiazole + 4-Amino-5-hydroxymethyl-2-methylpyrimidine diphosphate => Thiamin monophosphate. 4-Amino-5-hydroxymethyl-2-methylpyrimidine diphosphate + 4-Methyl-5-(2-phosphooxyethyl)thiazole <=> Diphosphate + Thiamin monophosphate (R03223, EC 2.5.1.3). Catalysed by thiamine-phosphate pyrophosphorylase: thiE.
- Menaquinone => Menaquinol. Menaquinone + H+ + NADH <=> Menaquinol + NAD+ (R02964, EC 1.6.5.2). Catalysed by NAD(P)H dehydrogenase (quinone): wrbA.
- NAD+ => NADP+. ATP + NAD+ <=> ADP + NADP+ (R00104, EC 2.7.1.23). Catalysed by NAD+ kinase: ppnK1 (HBHAL_2326), ppnK2 (HBHAL_3790).
- Dihydrofolate <=> Folate. Dihydrofolate + NAD+ <=> Folate + NADH + H+ (R02235, EC 1.5.1.3). Catalysed by dihydrofolate reductase: HBHAL_3221.
- Folate => Tetrahydrofolate. Tetrahydrofolate + 2 NAD+ <=> Folate + 2 NADH + 2 H+ (R00937, EC 1.5.1.3). Catalysed by dihydrofolate reductase: HBHAL_3221.
- Tetrahydrofolate <=> THF-L-glutamate. ATP + Tetrahydrofolate + L-Glutamate <=> ADP + Orthophosphate + THF-L-glutamate (R00942, EC 6.3.2.17). Catalysed by dihydrofolate synthase / folylpolyglutamate synthase: HBHAL_3672.
- Folate => Tetrahydrofolate. Tetrahydrofolate + 2 NADP+ <=> Folate + 2 NADPH + 2 H+ (R00940, EC 1.5.1.3). Catalysed by dihydrofolate reductase: HBHAL_3221.
- Dihydrofolate <=> Folate. Dihydrofolate + NADP+ <=> Folate + NADPH + H+ (R02236, EC 1.5.1.3). Catalysed by dihydrofolate reductase: HBHAL_3221.
- Thiamine => 5-(2-Hydroxyethyl)-4-methylthiazole + 4-Amino-5-hydroxymethyl-2-methylpyrimidine. Thiamine + H2O <=> 4-Amino-5-hydroxymethyl-2-methylpyrimidine + 5-(2-Hydroxyethyl)-4-methylthiazole + H+ (R02133, EC 3.5.99.2). Catalysed by thiaminase (transcriptional activator TenA): tenA (HBHAL_4925).
- 4-Amino-5-hydroxymethyl-2-methylpyrimidine => 4-Amino-2-methyl-5-(phosphooxymethyl)pyrimidine. ATP + 4-Amino-5-hydroxymethyl-2-methylpyrimidine <=> ADP + 4-Amino-2-methyl-5-(phosphooxymethyl)pyrimidine (R03471, EC 2.7.1.49). Catalysed by hydroxymethylpyrimidine/phosphomethylpyrimidine kinase: thiD.
- 5-(2-Hydroxyethyl)-4-methylthiazole => 4-Methyl-5-(2-phosphooxyethyl)thiazole. ATP + 5-(2-Hydroxyethyl)-4-methylthiazole <=> ADP + 4-Methyl-5-(2-phosphooxyethyl)thiazole (R04448, EC 2.7.1.50). Catalysed by hydroxyethylthiazole kinase: thiM (HBHAL_4923).
- Enzyme N6-(dihydrolipoyl)lysine <=> Enzyme N6-(lipoyl)lysine. Enzyme N6-(dihydrolipoyl)lysine + NAD+ <=> Enzyme N6-(lipoyl)lysine + NADH + H+ (R07618, EC 1.8.1.4). Catalysed by dihydrolipoyl dehydrogenase: HBHAL_2811, lpdV (HBHAL_3457).
- Pyridoxal <=> Pyridoxal phosphate. ATP + Pyridoxal <=> ADP + Pyridoxal phosphate (R00174, EC 2.7.1.35). Catalysed by pyridoxine kinase: HBHAL_4844.
- L-Methionine => S-Adenosyl-L-methionine. Orthophosphate + Diphosphate + S-Adenosyl-L-methionine <=> ATP + L-Methionine + H2O (R00177, EC 2.5.1.6). Catalysed by S-adenosylmethionine synthetase: metK (HBHAL_3853).
- Nicotinate => Nicotinate D-ribonucleotide. Nicotinate D-ribonucleotide + Diphosphate + ADP + Orthophosphate <=> Nicotinate + 5-Phospho-alpha-D-ribose 1-diphosphate + ATP + H2O + H+ (R01724, EC 6.3.4.21). Catalysed by nicotinate phosphoribosyltransferase: pncB (HBHAL_3816).
- Cob(I)alamin => Cobamide coenzyme. ATP + Cob(I)alamin <=> Triphosphate + Cobamide coenzyme (R01492, EC 2.5.1.17). Catalysed by cob(I)alamin adenosyltransferase: pduO.
- Pyridoxine <=> Pyridoxine phosphate. ATP + Pyridoxine <=> ADP + Pyridoxine phosphate (R01909, EC 2.7.1.35). Catalysed by pyridoxine kinase: HBHAL_4844.
- L-Cysteine => [Enzyme]-S-sulfanylcysteine. [Enzyme]-cysteine + L-Cysteine <=> [Enzyme]-S-sulfanylcysteine + L-Alanine (R07460, EC 2.8.1.7). Catalysed by cysteine desulfurase: HBHAL_1245, HBHAL_3621, HBHAL_3793.
- Octanoic acid => [Lipoyl-carrier protein E2]-N6-octanoyl-L-lysine. ATP + Octanoic acid + Lipoyl-carrier protein E2 <=> [Lipoyl-carrier protein E2]-N6-octanoyl-L-lysine + AMP + Diphosphate (R12429, EC 6.3.1.20). Catalysed by lipoate---protein ligase: lplJ (HBHAL_2236).
- 7,8-Dihydrobiopterin => Tetrahydrobiopterin. Tetrahydrobiopterin + NADP+ <=> 7,8-Dihydrobiopterin + NADPH + H+ (R11765, EC 1.5.1.3). Catalysed by dihydrofolate reductase: HBHAL_3221.
- THF-polyglutamate <=> THF-polyglutamate. ATP + THF-polyglutamate(n) + L-Glutamate <=> ADP + Orthophosphate + THF-polyglutamate(n+1) (R04241, EC 6.3.2.17). Catalysed by dihydrofolate synthase / folylpolyglutamate synthase: HBHAL_3672.

Modules complete in this genome:
- Riboflavin biosynthesis, plants and bacteria, GTP => riboflavin/FMN/FAD (M00125)
- Tetrahydrofolate biosynthesis, GTP => THF (M00126)
- Adenine ribonucleotide biosynthesis, IMP => ADP,ATP (M00049)
- Pyrimidine ribonucleotide biosynthesis, UMP => UDP/UTP,CDP/CTP (M00052)
- C1-unit interconversion, prokaryotes (M00140)
- NAD biosynthesis, aspartate => quinolinate => NAD (M00115)
- Menaquinone biosynthesis, chorismate (+ polyprenyl-PP) => menaquinol (M00116)
- Pantothenate biosynthesis, valine/L-aspartate => pantothenate (M00119)
- Coenzyme A biosynthesis, pantothenate => CoA (M00120)
- Siroheme biosynthesis, glutamyl-tRNA => siroheme (M00846)
- Lipoic acid biosynthesis, animals and bacteria, octanoyl-ACP => dihydrolipoyl-H => dihydrolipoyl-E2 (M00883)
- Molybdenum cofactor biosynthesis, GTP => molybdenum cofactor (M00880)
- Heme biosynthesis, bacteria, glutamyl-tRNA => coproporphyrin III => heme (M00926)
- Pyridoxal phosphate biosynthesis, R5P + glyceraldehyde-3P + glutamine => pyridoxal-P (M00916)
